One subsystem of CA (cumbof/muODE), a genome-scale metabolic model of an organism or community that the file does not name: 32 reactions and 3 genes.

1. protein-Npi-phospho-L-histidine:sugar phosphotransferase, EC 2.7.1.191
   Sucrose + Protein N-pros-phosphohistidine → 6-Phosphosucrose + Protein histidine  (cytosol)
   Genes: AAVN02000001_1_53 and AAVN02000004_1_113
   KEGG R00811; MetaNetX MNXR106700

2. Protein-N(pai)-phosphohistidine:sugar N(pai)-phosphotransferase, EC 2.7.1.191
   D-Mannose + Protein N-pros-phosphohistidine → D-mannose-6-phosphate + Protein histidine  (cytosol)
   Genes: AAVN02000001_1_53 and AAVN02000004_1_113
   KEGG R02630; MetaNetX MNXR107630

3. D-mannose-6-phosphate aldose-ketose-isomerase, EC 5.3.1.8
   D-mannose-6-phosphate ⇌ D-fructose-6-phosphate  (cytosol)
   Genes: AAVN02000009_1_70
   KEGG R00772; MetaNetX MNXR106679

4. D-mannose-6-phosphate aldose-ketose-isomerase, EC 5.3.1.8
   D-mannose-6-phosphate ⇌ 6-O-phosphonato-beta-D-fructofuranose  (cytosol)
   Genes: AAVN02000009_1_70

5. Protein-N(pai)-phosphohistidine:sugar N(pai)-phosphotransferase, EC 2.7.1.191
   GLUM + Protein N-pros-phosphohistidine → D-Glucosamine phosphate + Protein histidine  (cytosol)
   Genes: AAVN02000001_1_53 and AAVN02000004_1_113
   KEGG R02631; MetaNetX MNXR107631

6. Protein-N(pai)-phosphohistidine:sugar N(pai)-phosphotransferase, EC 2.7.1.191
   Protein N-pros-phosphohistidine + D-Mannitol → Protein histidine + D-mannitol-1-phosphate  (cytosol)
   Genes: AAVN02000001_1_53 and AAVN02000004_1_113
   KEGG R02704; MetaNetX MNXR107678

7. Protein-N(pai)-phosphohistidine:sugar N(pai)-phosphotransferase, EC 2.7.1.191
   D-Glucose + Protein N-pros-phosphohistidine → D-glucose-6-phosphate + Protein histidine  (cytosol)
   Genes: AAVN02000001_1_53 and AAVN02000004_1_113

8. Protein-N(pai)-phosphohistidine:sugar N(pai)-phosphotransferase, EC 2.7.1.191
   D-Fructose + Protein N-pros-phosphohistidine → D-fructose-1-phosphate + Protein histidine  (cytosol)
   Genes: AAVN02000001_1_53 and AAVN02000004_1_113
   KEGG R03232; MetaNetX MNXR108037

9. Protein-N(pai)-phosphohistidine:sugar N(pai)-phosphotransferase, EC 2.7.1.191
   Protein N-pros-phosphohistidine + L-Sorbose → Protein histidine + L-Sorbose 1P  (cytosol)
   Genes: AAVN02000001_1_53 and AAVN02000004_1_113
   MetaNetX MNXR108638

10. Protein-N(pai)-phosphohistidine:sugar N(pai)-phosphotransferase, EC 2.7.1.191
   Maltose + Protein N-pros-phosphohistidine → maltose-6-phosphate + Protein histidine  (cytosol)
   Genes: AAVN02000001_1_53 and AAVN02000004_1_113
   KEGG R04111, R06236; MetaNetX MNXR108664

11. Protein-N(pai)-phosphohistidine:sugar N(pai)-phosphotransferase, EC 2.7.1.191
   LACT + Protein N-pros-phosphohistidine → Lactose-6-phosphate + Protein histidine  (cytosol)
   Genes: AAVN02000001_1_53 and AAVN02000004_1_113
   KEGG R04393, R06237; MetaNetX MNXR108863

12. Protein-N(pai)-phosphohistidine:sugar N(pai)-phosphotransferase, EC 2.7.1.191
   Protein N-pros-phosphohistidine + Salicin → Salicin-6P + Protein histidine  (cytosol)
   Genes: AAVN02000001_1_53 and AAVN02000004_1_113
   KEGG R04394; MetaNetX MNXR108864

13. Protein-N(pai)-phosphohistidine:sugar N(pai)-phosphotransferase, EC 2.7.1.191
   Protein N-pros-phosphohistidine + Ursin → Protein histidine + Arbutin-6P  (cytosol)
   Genes: AAVN02000001_1_53 and AAVN02000004_1_113
   KEGG R05132; MetaNetX MNXR109343

14. Protein-N(pai)-phosphohistidine:sugar N(pai)-phosphotransferase, EC 2.7.1.191
   Protein N-pros-phosphohistidine + N-Acetyl-D-glucosamine → N-Acetyl-D-glucosamine 6-phosphate + Protein histidine  (cytosol)
   Genes: AAVN02000001_1_53 and AAVN02000004_1_113
   KEGG R05199; MetaNetX MNXR109391

15. Protein-N(pai)-phosphohistidine:sugar N(pai)-phosphotransferase, EC 2.7.1.191
   Protein N-pros-phosphohistidine + Dulcose → Protein histidine + Galactitol 1-phosphate  (cytosol)
   Genes: AAVN02000001_1_53 and AAVN02000004_1_113
   KEGG R05570; MetaNetX MNXR109689

16. Protein-N(pai)-phosphohistidine:sugar N(pai)-phosphotransferase, EC 2.7.1.191
   Sorbitol + Protein N-pros-phosphohistidine → Sorbitol 6-phosphate + Protein histidine  (cytosol)
   Genes: AAVN02000001_1_53 and AAVN02000004_1_113
   KEGG R05820; MetaNetX MNXR109858

17. rxn07486, EC 2.7.1.191
   Protein N-pros-phosphohistidine + L-Ascorbate → Protein histidine + L-Ascorbate 6-phosphate  (cytosol)
   Genes: AAVN02000001_1_53 and AAVN02000004_1_113
   MetaNetX MNXR111266

18. Protein-N(pai)-phosphohistidine:N-Acetyl-D-galactosamine N(pai)-phosphotransferase, EC 2.7.1.191
   H+ + Protein N-pros-phosphohistidine + N-Acetyl-D-chondrosamine → N-Acetyl-D-galactosamine 6-phosphate + Protein histidine  (cytosol)
   Genes: AAVN02000001_1_53 and AAVN02000004_1_113
   KEGG R08366; MetaNetX MNXR111913

19. Protein-N(pai)-phosphohistidine:D-Galactosamine N(pai)-phosphotransferase, EC 2.7.1.191
   H+ + Protein N-pros-phosphohistidine + D-Chondrosamine → D-Galactosamine 6-phosphate + Protein histidine  (cytosol)
   Genes: AAVN02000001_1_53 and AAVN02000004_1_113
   MetaNetX MNXR111914

20. rxn11965, EC 2.7.1.191
   Protein N-pros-phosphohistidine + TRHL → Trehalose 6-phosphate + Protein histidine  (cytosol)
   Genes: AAVN02000001_1_53 and AAVN02000004_1_113
   KEGG R02780, R06229; MetaNetX MNXR107720

21. Protein-N(pai)-phosphohistidine:sugar N(pai)-phosphotransferase, EC 2.7.1.191
   H+ + Protein N-pros-phosphohistidine + N-Acetylmuramate → Protein histidine + MurNAc 6-phosphate  (cytosol)
   Genes: AAVN02000001_1_53 and AAVN02000004_1_113
   KEGG R08559; MetaNetX MNXR112093

22. Protein-N(pai)-phosphohistidine:sugar N(pai)-phosphotransferase, EC 2.7.1.191
   Protein N-pros-phosphohistidine + ALPHA-D-MANNOSE → D-mannose-6-phosphate + Protein histidine  (cytosol)
   Genes: AAVN02000001_1_53 and AAVN02000004_1_113

23. Protein-N(pai)-phosphohistidine:sugar N(pai)-phosphotransferase, EC 2.7.1.191
   Protein N-pros-phosphohistidine + beta-D-Mannose → D-mannose-6-phosphate + Protein histidine  (cytosol)
   Genes: AAVN02000001_1_53 and AAVN02000004_1_113

24. Protein-N(pai)-phosphohistidine:sugar N(pai)-phosphotransferase, EC 2.7.1.191
   Protein N-pros-phosphohistidine + beta-D-Glucosamine → D-Glucosamine phosphate + Protein histidine  (cytosol)
   Genes: AAVN02000001_1_53 and AAVN02000004_1_113

25. Protein-N(pai)-phosphohistidine:sugar N(pai)-phosphotransferase, EC 2.7.1.191
   Protein N-pros-phosphohistidine + ALPHA-D-GLUCOSE → Protein histidine + 6-O-phosphonato-alpha-D-glucopyranose  (cytosol)
   Genes: AAVN02000001_1_53 and AAVN02000004_1_113

26. Protein-N(pai)-phosphohistidine:sugar N(pai)-phosphotransferase, EC 2.7.1.191
   Protein N-pros-phosphohistidine + alpha-Maltose → maltose-6-phosphate + Protein histidine  (cytosol)
   Genes: AAVN02000001_1_53 and AAVN02000004_1_113

27. Protein-N(pai)-phosphohistidine:sugar N(pai)-phosphotransferase, EC 2.7.1.191
   Protein N-pros-phosphohistidine + beta-Maltose → maltose-6-phosphate + Protein histidine  (cytosol)
   Genes: AAVN02000001_1_53 and AAVN02000004_1_113

28. Protein-N(pai)-phosphohistidine:sugar N(pai)-phosphotransferase, EC 2.7.1.191
   Protein N-pros-phosphohistidine + beta-Lactose → Lactose-6-phosphate + Protein histidine  (cytosol)
   Genes: AAVN02000001_1_53 and AAVN02000004_1_113

29. Protein-N(pai)-phosphohistidine:sugar N(pai)-phosphotransferase, EC 2.7.1.191
   Protein N-pros-phosphohistidine + N-Acetyl-beta-D-glucosamine → N-Acetyl-D-glucosamine 6-phosphate + Protein histidine  (cytosol)
   Genes: AAVN02000001_1_53 and AAVN02000004_1_113

30. Protein-N(pai)-phosphohistidine:N-Acetyl-D-galactosamine N(pai)-phosphotransferase, EC 2.7.1.191
   H+ + Protein N-pros-phosphohistidine + N-Acetyl-beta-D-galactosamine → N-Acetyl-D-galactosamine 6-phosphate + Protein histidine  (cytosol)
   Genes: AAVN02000001_1_53 and AAVN02000004_1_113

31. Protein-N(pai)-phosphohistidine:sugar N(pai)-phosphotransferase, EC 2.7.1.191
   Protein N-pros-phosphohistidine + N-Acetylmuramate → Protein histidine + 2-acetamido-3-O-[(1R)-1-carboxylatoethyl]-2-deoxy-6-O-phosphonato-beta-D-glucopyranose  (cytosol)
   Genes: AAVN02000001_1_53 and AAVN02000004_1_113

32. R08860, EC 2.7.1.191
   Protein N-pros-phosphohistidine + L-Fucose → Protein histidine + L-Fucose 1-phosphate  (cytosol)
   Genes: AAVN02000001_1_53 and AAVN02000004_1_113

Genes: AAVN02000009_1_70, AAVN02000001_1_53, AAVN02000004_1_113

Subsystem: D-mannose degradation I